Steroid hormone biosynthesis in Neisseria elongata
Subsystem of 495.30 (emmamglass/ProbioticsAndWomensHealth), a genome-scale metabolic model of Neisseria elongata. It holds 8 reactions and 1 gene.
The model file names no subsystems; reactions are grouped by the subsystem or pathway that their identifiers have in BiGG, VMH, KEGG or MetaCyc, so a group may be only a fragment of its pathway.
The model names genes by KEGG entries, such as bpsl:WS57_00690. These are probably homologs, not this organism's own genes.

reaction | equation | compartment | EC | gene rule | PMID
11-Deoxycortisol delta5-delat4-isomerase | Cortodoxone + NADH + H+ ⇌ 17alpha,21-Dihydroxypregnenolone + NAD | cytosol | 1.1.1.145, 5.3.3.1 | bpsl:WS57_00690 | -
3Beta-Hydroxyandrost-5-En-17-One:Nad+ 3-Oxidoreductase/Delta5-Delta-4 Isomerase | DHA + NAD ⇌ Androstenedione + NADH + H+ | cytosol | 1.1.1.145, 5.3.3.1 | bpsl:WS57_00690 | -
Testosterone delta5-delat4-isomerase | Testosterone + NADH + H+ ⇌ Androstenediol + NAD | cytosol | 1.1.1.145, 5.3.3.1 | bpsl:WS57_00690 | -
16alpha-Hydroxyandrost-4-ene-3,17-dione delta5-delat4-isomerase | 4-Androsten-16alpha-ol-3,17-dione + NADH + H+ ⇌ 16alpha-Hydroxydehydroepiandrosterone + NAD | cytosol | 1.1.1.145, 5.3.3.1 | bpsl:WS57_00690 | -
Pregnenolone:NAD+ 3-oxidoreductase | Pregnenolone + NAD ⇌ Progesterone + NADH + H+ | cytosol | 1.1.1.145, 5.3.3.1 | bpsl:WS57_00690 | -
Cortisol delta5-delat4-isomerase | Cortisol + NADH + H+ ⇌ 11beta,17alpha,21-Trihydroxypregnenolone + NAD | cytosol | 1.1.1.145, 5.3.3.1 | bpsl:WS57_00690 | -
21-Hydroxypregnenolone:NAD+ 3-oxidoreductase | 21-Hydroxypregnenolone + NAD ⇌ DOC + NADH + H+ | cytosol | 1.1.1.145, 5.3.3.1 | bpsl:WS57_00690 | -
17alpha-Hydroxypregnenolone:NAD+ 3-oxidoreductase | 17alpha-Hydroxypregnenolone + NAD ⇌ 17alpha-Hydroxyprogesterone + NADH + H+ | cytosol | 1.1.1.145, 5.3.3.1 | bpsl:WS57_00690 | -